One subsystem of AGORA2 Escherichia coli P0302293 10, a genome-scale metabolic model of Escherichia coli P0302293 10, version 2.01: 20 reactions and 11 genes.

1. adenosylcobinamide-phosphate synthase, EC 6.3.1.10
   adenosyl-cobyric acid + 1-Aminopropan-2-ol + ATP -> Adenosyl cobinamide + ADP + proton + hydrogenphosphate  (cytosol)
   Genes: 1116079.3.1648.peg

2. Adenosyl cobinamide kinase, EC 2.7.1.156
   Adenosyl cobinamide + ATP -> Adenosyl cobinamide phosphate + ADP + proton  (cytosol)
   Genes: ECP030229310_RS13790

3. Adenosyl cobinamide phosphate guanyltransferase, EC 2.7.1.156
   Adenosyl cobinamide phosphate + GTP + proton -> Adenosine-GDP-cobinamide + Diphosphate  (cytosol)
   Genes: 1116079.3.2590_35.peg

4. Adenosylcobalamin 5-phosphate synthase, EC 3.1.3.73
   Adenosine-GDP-cobinamide + N1-(alpha-D-ribosyl)-5,6-dimethylbenzimidazole -> Adenosylcobalamin + GMP + proton  (cytosol)
   Genes: 1116079.3.2589_37.peg

5. cob(I)alamin adenosyltransferase, EC 2.5.1.17
   ATP + Cob(I)alamin + proton <-> Adenosylcobalamin + triphosphate(5-)  (cytosol)

6. Cobinamide adenyltransferase, EC 2.5.1.17
   ATP + Cobinamide + proton <-> Adenosyl cobinamide + triphosphate(5-)  (cytosol)
   Genes: ECP030229310_RS10145

7. Adenosyl cobinamide kinase (GTP), EC 2.7.1.156
   Adenosyl cobinamide + GTP -> Adenosyl cobinamide phosphate + GDP + proton  (cytosol)
   Genes: ECP030229310_RS13790

8. adenosylcobinamide-phosphate synthase, EC 6.3.1.10
   adenosyl-cobyric acid + D-1-Aminopropan-2-ol O-phosphate + ATP -> Adenosyl cobinamide phosphate + ADP + proton + hydrogenphosphate  (cytosol)
   Genes: 1116079.3.1648.peg

9. precorrin-4 C11-methyltransferase, EC 2.1.1.133
   S-Adenosyl-L-methionine + cobalt-precorrin 4 -> S-Adenosyl-L-homocysteine + cobalt-precorrin 5 + proton  (cytosol)

10. S adenosyl L methionine precorrin 1 C methyltransferase
   S-Adenosyl-L-methionine + Precorrin 1 <-> S-Adenosyl-L-homocysteine + dihydrosirohydrochlorin  (cytosol)
   Genes: ECP030229310_RS20515

11. S adenosyl L methionine uroporphyrinogen III C methyltransferase
   S-Adenosyl-L-methionine + Uroporphyrinogen III <-> S-Adenosyl-L-homocysteine + proton + Precorrin 1  (cytosol)
   Genes: ECP030229310_RS20515

12. sirohydrochlorin dehydrogenase (NAD), EC 1.3.1.76, 2.1.1.107
   dihydrosirohydrochlorin + Nicotinamide adenine dinucleotide -> proton + Nicotinamide adenine dinucleotide - reduced + sirohydrochlorin  (cytosol)
   Genes: 1116079.3.3900_1.peg or 1116079.3.3900_1.peg

13. sirohydrochlorin ferrochelatase, EC 2.1.1.107, 1.3.1.76, 4.99.1.4
   Fe2+ + sirohydrochlorin -> 3 proton + Siroheme  (cytosol)
   Genes: ECP030229310_RS20515

14. precorrin-5 C1-methyltransferase, EC 2.1.1.-
   S-Adenosyl-L-methionine + cobalt-precorrin 5 + Water -> Acetaldehyde + S-Adenosyl-L-homocysteine + cobalt-precorrin 6 + proton  (cytosol)

15. Oxygen Independent coproporphyrinogen-III oxidase, EC 1.3.99.22
   2 S-Adenosyl-L-methionine + Coproporphyrinogen III -> 2 Carbon dioxide + 2 5-Deoxyadenosine + 2 L-methionine + Protoporphyrinogen IX  (cytosol)
   Genes: ECP030229310_RS23225

16. protoporphyrinogen oxidase (anaerobic), EC 1.3.3.4
   3 Fumarate + Protoporphyrinogen IX -> Protoporphyrin + 3 Succinate  (cytosol)
   Genes: ECP030229310_RS23130

17. cob(II)yrinic acid a,c-diamide reductase, EC 1.16.8.1
   2 Cob(II)yrinate a,c diamide + Nicotinamide adenine dinucleotide - reduced -> 2 Cob(I)yrinate a,c diamide + proton + Nicotinamide adenine dinucleotide  (cytosol)

18. cob(I)yrinic acid a,c-diamide adenosyltransferase, EC 2.5.1.17
   ATP + Cob(I)yrinate a,c diamide + proton -> Adenosyl cobyrinate diamide + triphosphate(5-)  (cytosol)
   Genes: 1116079.3.1888_31.peg

19. L threonine kinase, EC 2.7.1.177
   ATP + L-threonine -> ADP + proton + L-Threonine O-3-phosphate  (cytosol)

20. alpha-ribazole 5-phosphate phosphatase, EC 3.1.3.-
   N1-(5-Phospho-alpha-D-ribosyl)-5,6-dimethylbenzimidazole + Water -> hydrogenphosphate + N1-(alpha-D-ribosyl)-5,6-dimethylbenzimidazole  (cytosol)
   Genes: ECP030229310_RS05870

Subsystem: Vitamin B12 metabolism